One subsystem of Path2Models BMID000000142050, a genome-scale metabolic model of Corynebacterium diphtheriae (strain 241): 79 reactions and 88 genes.
The model assigns no subsystems; reactions are grouped by the KEGG pathway of their KEGG reaction, so a group may be only a fragment of its pathway. Arrows are two-way because the pipeline did not curate directions.

- pyruvate + ATP <=> H(+) + ADP + phosphoenolpyruvate in the intracellular. ATP:pyruvate 2-O-phosphotransferase (EC 2.7.1.40), encoded by CD241_1491 or CD241_1715 or MetaCyc_GHE3_1525_MONOMER.
- H(+) + pyruvate + GTP <=> H(+) + GDP(2-) + phosphoenolpyruvate in the intracellular. GTP:pyruvate 2-O-phosphotransferase (EC 2.7.1.40), encoded by CD241_1491 or CD241_1715.
- thioredoxin + GDP(2-) <=> thioredoxin disulfide + H2O + dGDP in the intracellular. 2'-Deoxyguanosine 5'-diphosphate:oxidized-thioredoxin 2'-oxidoreductase (EC 1.17.4.1), encoded by CD241_1772 or CD241_1775 or CD241_1835.
- dGDP + ADP <=> ATP + dGMP(2-) in the intracellular. ATP:dGMP phosphotransferase (EC 2.7.4.12, 2.7.4.8), encoded by CD241_1258.
- H2O + dGTP(3-) <=> H(+) + diphosphate(3-) + dGMP(2-) in the intracellular. 2'-Deoxyguanosine 5'-triphosphate diphosphohydrolase (EC 3.5.4.25, 3.6.1.-, 3.6.1.19, 3.6.1.23, 3.6.1.55, 3.6.1.56), encoded by CD241_0822 or CD241_1756.
- H2O + L-glutamine zwitterion + 5-phosphoribosyl diphosphate <=> diphosphate(3-) + 5-phosphonato-D-ribosylaminium(1-) + L-glutamate in the intracellular. 5-phosphoribosylamine:diphosphate phospho-alpha-D-ribosyltransferase (glutamate-amidating) (EC 2.4.2.14), encoded by CD241_1830 or MetaCyc_GHE3_1882_MONOMER.
- H2O + 5'-xanthylate(2-) + ATP + L-glutamine zwitterion <=> 2 H(+) + diphosphate(3-) + GMP(3-) + AMP + L-glutamate in the intracellular. Xanthosine-5'-phosphate:L-glutamine amido-ligase (AMP-forming) (EC 6.3.4.1, 6.3.5.2), encoded by CD241_0531 or CD241_1216 or MetaCyc_GHE3_549_MONOMER or MetaCyc_GHE3_1250_MONOMER.
- H2O + ATP + L-glutamine zwitterion + N(2)-formyl-N(1)-(5-phospho-D-ribosyl)glycinamide(2-) <=> H(+) + 2-(Formamido)-N1-(5-prime-phosphoribosyl)acetamidine + ADP + L-glutamate + phosphate in the intracellular. 5'-Phosphoribosylformylglycinamide:L-glutamine amido-ligase (ADP-forming) (EC 6.3.5.3), encoded by CD241_2021 or MetaCyc_GHE3_2075_MONOMER.
- H(+) + ATP + 2-(Formamido)-N1-(5-prime-phosphoribosyl)acetamidine <=> H(+) + 5-amino-1-(5-phosphonato-D-ribosyl)imidazol-3-ium + ADP + phosphate in the intracellular. 2-(Formamido)-N1-(5-phosphoribosyl)acetamidine cyclo-ligase (ADP-forming) (EC 6.3.3.1), encoded by CD241_1829 or MetaCyc_GHE3_1881_MONOMER.
- 2 H(+) + 5-carboxylatoamino-1-(5-O-phosphonato-D-ribosyl)imidazole(3-) + ADP + phosphate <=> ATP + 5-amino-1-(5-phosphonato-D-ribosyl)imidazol-3-ium + bicarbonate in the intracellular. 5-amino-1-(5-phospho-D-ribosyl)imidazole:carbon-dioxide ligase (ADP-forming) (EC 6.3.4.18), encoded by CD241_0603 or MetaCyc_GHE3_621_MONOMER.
- 2 H(+) + 5-amino-1-(5-phosphonato-D-ribosyl)imidazole-4-carboxylate <=> CO(2) + 5-amino-1-(5-phosphonato-D-ribosyl)imidazol-3-ium in the intracellular. 1-(5-phospho-D-ribosyl)-5-amino-4-imidazolecarboxylate carboxy-lyase (EC 4.1.1.21), encoded by MetaCyc_GHE3_621_MONOMER or MetaCyc_GHE3_622_MONOMER.
- 2 H(+) + carbamoyl phosphate(2-) + ADP <=> CO(2) + NH4(+) + ATP in the intracellular. ATP:carbamate phosphotransferase (EC 2.7.2.2), no gene assigned.
- H(+) + H2O + 2'-deoxyadenosine <=> NH4(+) + 2'-deoxyinosine in the intracellular. Deoxyadenosine aminohydrolase (EC 3.5.4.17, 3.5.4.4), encoded by CD241_0577.
- hypoxanthine + 2-deoxy-alpha-D-ribose 1-phosphate(2-) <=> phosphate + 2'-deoxyinosine in the intracellular. Deoxyinosine:orthophosphate ribosyltransferase (EC 2.4.2.1, 2.4.2.4), encoded by CD241_0224 or MetaCyc_GHE3_236_MONOMER.
- H(+) + H2O + adenosine <=> NH4(+) + inosine in the intracellular. Adenosine aminohydrolase (EC 3.5.4.4), encoded by CD241_0577.
- hypoxanthine + alpha-D-ribose 1-phosphate(2-) <=> inosine + phosphate in the intracellular. inosine:phosphate alpha-D-ribosyltransferase (EC 2.4.2.1, 2.4.2.15, 2.4.2.44), encoded by CD241_0224.
- H2O + inosine <=> hypoxanthine + beta-D-ribose in the intracellular. Inosine ribohydrolase (EC 3.2.2.1, 3.2.2.2, 3.2.2.8), encoded by CD241_1688.
- H2O + adenosine <=> adenine + beta-D-ribose in the intracellular. Adenosine ribohydrolase (EC 3.2.2.1, 3.2.2.7, 3.2.2.8), encoded by CD241_1688 or CD241_0224.
- H2O + guanosine <=> guanine + beta-D-ribose in the intracellular. Guanosine ribohydrolase (EC 3.2.2.1, 3.2.2.2, 3.2.2.8), encoded by CD241_1688.
- H2O + xanthosine <=> 9H-xanthine + beta-D-ribose in the intracellular. Xanthosine ribohydrolase (EC 3.2.2.1), encoded by CD241_1688.
- 9H-xanthine + alpha-D-ribose 1-phosphate(2-) <=> xanthosine + phosphate in the intracellular. Xanthosine:orthophosphate ribosyltransferase (EC 2.4.2.-, 2.4.2.1), encoded by CD241_0224 or MetaCyc_GHE3_236_MONOMER.
- H2O + 5'-xanthylate(2-) <=> xanthosine + phosphate in the intracellular. Xanthosine 5'-phosphate phosphohydrolase (EC 3.1.3.5), no gene assigned.
- 9H-xanthine + 5-phosphoribosyl diphosphate <=> diphosphate(3-) + 5'-xanthylate(2-) in the intracellular. XMP:pyrophosphate phosphoribosyltransferase (EC 2.4.2.22, 2.4.2.8), encoded by CD241_1898 or MetaCyc_GHE3_2006_MONOMER.
- ATP + A 3'-phosphopolynucleotide <=> diphosphate(3-) + A 3'-phosphopolynucleotide in the intracellular. ATP:polynucleotide adenylyltransferase (EC 2.7.7.19, 2.7.7.48, 2.7.7.6), encoded by CD241_0382 or CD241_0383 or CD241_0486 or CD241_1257.
- A 3'-phosphopolynucleotide + phosphate <=> A 3'-phosphopolynucleotide + ADP in the intracellular. polyribonucleotide:phosphate adenylyltransferase (EC 2.7.7.8), encoded by CD241_1413.
- A 3'-phosphopolynucleotide + phosphate <=> GDP(2-) + A 3'-phosphopolynucleotide in the intracellular. polyribonucleotide:phosphate guanylyltransferase (EC 2.7.7.8), encoded by CD241_1413.
- A 3'-phosphopolynucleotide + GTP <=> diphosphate(3-) + A 3'-phosphopolynucleotide in the intracellular. GTP:RNA guanylyltransferase (DNA-directed) (EC 2.7.7.48, 2.7.7.6), encoded by CD241_0382 or CD241_0383 or CD241_0486 or CD241_1257.
- diphosphate(3-) + DNA <=> dATP + DNA in the intracellular. Deoxyadenosine 5'-triphosphate:DNA deoxynucleotidyltransferase (DNA-directed) (EC 2.7.7.7), encoded by CD241_0002 or CD241_0213 or CD241_0218 or CD241_0288 or CD241_0986 or CD241_1019 or CD241_1077 or CD241_1510 or CD241_1517 or CD241_1701.
- thioredoxin + ATP <=> thioredoxin disulfide + H2O + dATP in the intracellular. 2'-Deoxyadenosine 5'-triphosphate:oxydized-thioredoxin 2'-oxidoreductase (EC 1.17.4.2), encoded by CD241_0404.
- ATP + dADP <=> dATP + ADP in the intracellular. ATP:dADP phosphotransferase (EC 2.7.4.6), encoded by CD241_1715 or CD241_1491 or MetaCyc_GHE3_1752_MONOMER.
- pyruvate + dATP <=> H(+) + dADP + phosphoenolpyruvate in the intracellular. dATP:pyruvate 2-O-phosphotransferase (EC 2.7.1.40), encoded by CD241_1491 or CD241_1715.
- thioredoxin + ADP <=> thioredoxin disulfide + H2O + dADP in the intracellular. 2'-Deoxyadenosine 5'-diphosphate:oxidized-thioredoxin 2'-oxidoreductase (EC 1.17.4.1), encoded by CD241_1772 or CD241_1775 or CD241_1835.
- dADP + ADP <=> ATP + dAMP in the intracellular. ATP:dAMP phosphotransferase (EC 2.7.4.11, 2.7.4.3), encoded by CD241_0478.
- thioredoxin + GTP <=> thioredoxin disulfide + H2O + dGTP(3-) in the intracellular. 2'-Deoxyguanosine 5'-triphosphate:oxydized-thioredoxin 2'-oxidoreductase (EC 1.17.4.2), encoded by CD241_0404.
- H(+) + ATP + dGDP <=> dGTP(3-) + ADP in the intracellular. ATP:dGDP phosphotransferase (EC 2.7.4.6), encoded by CD241_1715 or CD241_1491 or MetaCyc_GHE3_1752_MONOMER.
- diphosphate(3-) + DNA <=> dGTP(3-) + DNA in the intracellular. Deoxyguanosine 5'-triphosphate:DNA deoxynucleotidyltransferase (DNA-directed) (EC 2.7.7.7), encoded by CD241_0002 or CD241_0213 or CD241_0218 or CD241_0288 or CD241_0986 or CD241_1019 or CD241_1077 or CD241_1510 or CD241_1517 or CD241_1701.
- H2O + dGTP(3-) <=> H(+) + triphosphate(4-) + 2'-deoxyguanosine in the intracellular. dGTP triphosphohydrolase (EC 3.1.5.1), encoded by CD241_1635 or MetaCyc_GHE3_1672_MONOMER.
- guanine + 2-deoxy-alpha-D-ribose 1-phosphate(2-) <=> 2'-deoxyguanosine + phosphate in the intracellular. Deoxyguanosine:orthophosphate ribosyltransferase (EC 2.4.2.1, 2.4.2.4), encoded by CD241_0224 or MetaCyc_GHE3_236_MONOMER.
- pyruvate + dGTP(3-) <=> H(+) + dGDP + phosphoenolpyruvate in the intracellular. dGTP:pyruvate 2-O-phosphotransferase (EC 2.7.1.40), encoded by CD241_1491 or CD241_1715.
- adenine + 5-phosphoribosyl diphosphate <=> diphosphate(3-) + AMP in the intracellular. AMP:diphosphate phospho-D-ribosyltransferase (EC 2.4.2.7, 2.4.2.8), encoded by CD241_1296 or MetaCyc_GHE3_1329_MONOMER.
- 2 H(+) + diphosphate(3-) + GMP(3-) + AMP <=> NH4(+) + 5'-xanthylate(2-) + ATP in the intracellular. Xanthosine-5'-phosphate:ammonia ligase (AMP-forming) (EC 6.3.4.1, 6.3.5.2), encoded by CD241_0531 or CD241_1216 or MetaCyc_GHE3_549_MONOMER.
- H(+) + NADH(2-) + 5'-xanthylate(2-) <=> IMP(2-) + H2O + NAD(+) in the intracellular. IMP:NAD+ oxidoreductase (EC 1.1.1.205), encoded by CD241_0517 or CD241_0518 or MetaCyc_GHE3_535_MONOMER or MetaCyc_GHE3_536_MONOMER.
- H(+) + IMP(2-) + L-aspartate(1-) + GTP <=> 2 H(+) + GDP(2-) + N(6)-(1,2-dicarboxylatoethyl)-AMP(4-) + phosphate in the intracellular. IMP:L-aspartate ligase (GDP-forming) (EC 6.3.4.4), encoded by CD241_1959 or MetaCyc_GHE3_2011_MONOMER.
- AMP + fumarate(2-) <=> N(6)-(1,2-dicarboxylatoethyl)-AMP(4-) in the intracellular. N6-(1,2-dicarboxyethyl)AMP AMP-lyase (fumarate-forming) (EC 4.3.2.2), encoded by CD241_1840 or MetaCyc_GHE3_1892_MONOMER.
- H(+) + GMP(3-) + ATP <=> GDP(2-) + ADP in the intracellular. ATP:GMP phosphotransferase (EC 2.7.4.8), encoded by CD241_1258 or MetaCyc_GHE3_1292_MONOMER.
- H(+) + GTP + ADP <=> ATP + GDP(2-) in the intracellular. ATP:GDP phosphotransferase (EC 2.7.4.6, 2.7.4.8), encoded by CD241_1715 or CD241_1491.
- H(+) + guanosine 3',5'-bis(diphosphate) + H2O <=> diphosphate(3-) + GDP(2-) in the intracellular. guanosine-3',5'-bis(diphosphate) 3'-diphosphohydrolase (EC 3.1.7.2), encoded by MetaCyc_GHE3_1328_MONOMER.
- H(+) + H2O + GTP <=> H(+) + GDP(2-) + phosphate in the intracellular. GTP phosphohydrolase (EC 3.6.1.15, 3.6.1.3, 3.6.1.5, 3.6.5.-, 3.6.5.1, 3.6.5.2, 3.6.5.3, 3.6.5.4, 3.6.5.5, 3.6.5.6, 3.6.5.n1), encoded by MetaCyc_GHE3_427_MONOMER.
- hypoxanthine + 5-phosphoribosyl diphosphate <=> diphosphate(3-) + IMP(2-) in the intracellular. IMP:diphosphate phospho-D-ribosyltransferase (EC 2.4.2.8), encoded by CD241_1898 or MetaCyc_GHE3_1950_MONOMER.
- H2O + ITP(3-) <=> H(+) + diphosphate(3-) + IMP(2-) in the intracellular. Inosine 5'-triphosphate pyrophosphohydrolase (EC 3.6.1.-, 3.6.1.19, 3.6.1.8), encoded by CD241_0822 or CD241_1756.
- IMP(2-) + H2O <=> 5-formamido-1-(5-phospho-D-ribosyl)imidazole-4-carboxamide(2-) in the intracellular. IMP 1,2-hydrolase (decyclizing) (EC 2.1.2.3, 3.5.4.10), encoded by CD241_0753 or MetaCyc_GHE3_776_MONOMER.
- 10-formyltetrahydrofolate(2-) + 5-amino-1-(5-phospho-D-ribosyl)imidazole-4-carboxamide(2-) <=> 5-formamido-1-(5-phospho-D-ribosyl)imidazole-4-carboxamide(2-) + (6S)-5,6,7,8-tetrahydrofolate in the intracellular. 10-Formyltetrahydrofolate:5'-phosphoribosyl-5-amino-4-imidazolecarboxamide formyltransferase (EC 2.1.2.3), encoded by CD241_0753 or CD241_0752 or CD241_1183 or CD241_1953 or MetaCyc_GHE3_776_MONOMER.
- ATP + 5-amino-1-(5-phospho-D-ribosyl)imidazole-4-carboxamide(2-) + formate <=> 5-formamido-1-(5-phospho-D-ribosyl)imidazole-4-carboxamide(2-) + ADP + phosphate in the intracellular. 5-formaminoimidazole-4-carboxamide-1-beta-D-ribofuranosyl 5'-monophosphate synthetase (EC 6.3.4.-), encoded by CD241_0753.
- H(+) + N(2)-formyl-N(1)-(5-phospho-D-ribosyl)glycinamide(2-) + (6S)-5,6,7,8-tetrahydrofolate <=> 10-formyltetrahydrofolate(2-) + N(1)-(5-phospho-D-ribosyl)glycinamide(1-) in the intracellular. 10-Formyltetrahydrofolate:5'-phosphoribosylglycinamide formyltransferase (EC 2.1.2.2), encoded by CD241_0752 or CD241_1953 or CD241_0753 or CD241_1183 or MetaCyc_GHE3_2005_MONOMER or MetaCyc_GHE3_775_MONOMER.
- H(+) + N(1)-(5-phospho-D-ribosyl)glycinamide(1-) + ADP + phosphate <=> glycine + ATP + 5-phosphonato-D-ribosylaminium(1-) in the intracellular. 5-Phospho-D-ribosylamine:glycine ligase (ADP-forming) (EC 6.3.4.13), encoded by CD241_1845 or MetaCyc_GHE3_1896_MONOMER.
- hypoxanthine + D-ribose 5-phosphate <=> IMP(2-) + H2O in the intracellular. 5'-Inosinate phosphoribohydrolase (EC 3.2.2.12), encoded by CD241_1898.
- guanine + 5-phosphoribosyl diphosphate <=> diphosphate(3-) + GMP(3-) in the intracellular. GMP:diphosphate 5-phospho-alpha-D-ribosyltransferase (EC 2.4.2.22, 2.4.2.7, 2.4.2.8), encoded by CD241_1898 or CD241_1296 or MetaCyc_GHE3_1950_MONOMER.
- H2O + GTP <=> H(+) + diphosphate(3-) + GMP(3-) in the intracellular. GTP diphosphohydrolase (diphosphate-forming) (EC 3.5.4.25, 3.6.1.19, 3.6.1.55, 3.6.1.8, 3.6.1.9), encoded by CD241_0822 or CD241_1756.
- H(+) + diphosphate(3-) + 5'-xanthylate(2-) <=> XTP(3-) + H2O in the intracellular. XTP pyrophosphohydrolase (EC 3.6.1.-, 3.6.1.19), encoded by CD241_0822 or CD241_1756.
- dITP + H2O <=> H(+) + diphosphate(3-) + dIMP in the intracellular. 2'-Deoxyinosine-5'-triphosphate pyrophosphohydrolase (EC 3.6.1.-, 3.6.1.19), encoded by CD241_0822 or CD241_1756.
- 5-phosphoribosyl diphosphate + 5-amino-4-imidazolecarboxyamide <=> diphosphate(3-) + 5-amino-1-(5-phospho-D-ribosyl)imidazole-4-carboxamide(2-) in the intracellular. 1-(5'-Phosphoribosyl)-5-amino-4-imidazolecarboxamide:pyrophosphate phosphoribosyltransferase (EC 2.4.2.7), encoded by CD241_1296.
- (2S)-2-[5-amino-1-(5-O-phosphonato-beta-D-ribosyl)imidazole-4-carboxamido]succinate <=> 5-amino-1-(5-phospho-D-ribosyl)imidazole-4-carboxamide(2-) + fumarate(2-) in the intracellular. 1-(5'-Phosphoribosyl)-5-amino-4-(N-succinocarboxamide)-imidazole AMP-lyase (EC 4.3.2.2), encoded by CD241_1840 or MetaCyc_GHE3_1892_MONOMER.
- ATP <=> diphosphate(3-) + 3',5'-cyclic AMP(1-) in the intracellular. ATP diphosphate-lyase (cyclizing; 3',5'-cyclic-AMP-forming) (EC 4.6.1.1), encoded by MetaCyc_GHE3_301_MONOMER.
- guanine + alpha-D-ribose 1-phosphate(2-) <=> guanosine + phosphate in the intracellular. guanosine:phosphate alpha-D-ribosyltransferase (EC 2.4.2.1, 2.4.2.15), encoded by CD241_0224 or MetaCyc_GHE3_236_MONOMER.
- adenosine + phosphate <=> adenine + alpha-D-ribose 1-phosphate(2-) in the intracellular. Adenosine:phosphate alpha-D-ribosyltransferase (EC 2.4.2.1, 2.4.2.28), encoded by CD241_0224 or CD241_1688.
- adenine + 2-deoxy-alpha-D-ribose 1-phosphate(2-) <=> 2'-deoxyadenosine + phosphate in the intracellular. Deoxyadenosine:orthophosphate ribosyltransferase (EC 2.4.2.1, 2.4.2.4), encoded by CD241_0224 or MetaCyc_GHE3_236_MONOMER.
- alpha-D-ribose 1-phosphate(2-) <=> D-ribose 5-phosphate in the intracellular. D-Ribose 1,5-phosphomutase (EC 5.4.2.2, 5.4.2.7), encoded by CD241_1790 or MetaCyc_GHE3_239_MONOMER.
- H(+) + AMP + 5-phosphoribosyl diphosphate <=> ATP + D-ribose 5-phosphate in the intracellular. ATP:D-ribose-5-phosphate diphosphotransferase (EC 2.7.6.1), encoded by CD241_0810 or MetaCyc_GHE3_833_MONOMER.
- H2O + ADP-D-ribose <=> 2 H(+) + AMP + D-ribose 5-phosphate in the intracellular. ADP-ribose ribophosphohydrolase (EC 3.6.1.-, 3.6.1.13, 3.6.1.21, 3.6.1.53), encoded by CD241_1116.
- H(+) + (2S)-2-[5-amino-1-(5-O-phosphonato-beta-D-ribosyl)imidazole-4-carboxamido]succinate + ADP + phosphate <=> ATP + L-aspartate(1-) + 5-amino-1-(5-phosphonato-D-ribosyl)imidazole-4-carboxylate in the intracellular. 1-(5-Phosphoribosyl)-5-amino-4-carboxyimidazole:L-aspartate ligase (ADP-forming) (EC 6.3.2.6), encoded by CD241_1839 or MetaCyc_GHE3_1891_MONOMER.
- 5-amino-1-(5-phosphonato-D-ribosyl)imidazole-4-carboxylate <=> 5-carboxylatoamino-1-(5-O-phosphonato-D-ribosyl)imidazole(3-) in the intracellular. 5-carboxyamino-1-(5-phospho-D-ribosyl)imidazole carboxymutase (EC 5.4.99.18), encoded by CD241_0604 or MetaCyc_GHE3_622_MONOMER.
- ATP + ADP <=> ATP + ADP in the intracellular. ATP:ADP phosphatransferase (EC 2.4.2.12, 2.7.4.6, 3.6.4.10), encoded by CD241_1715 or CD241_1491.
- AMP + ATP <=> 2 ADP in the intracellular. ATP:AMP phosphotransferase (EC 2.7.4.3), encoded by CD241_0478 or MetaCyc_GHE3_496_MONOMER.
- H(+) + ATP + IDP <=> ITP(3-) + ADP in the intracellular. ATP:IDP phosphotransferase (EC 2.7.4.6), encoded by CD241_1715.
- 2 H(+) + guanosine 3',5'-bis(diphosphate) + phosphate <=> H(+) + guanosine 3'-diphosphate 5'-triphosphate + H2O in the intracellular. guanosine 3'-diphosphate 5'-triphosphate 5'-phosphohydrolase (EC 3.6.1.11, 3.6.1.40), encoded by CD241_0331 or CD241_0827.
- H(+) + AMP + guanosine 3'-diphosphate 5'-triphosphate <=> ATP + GTP in the intracellular. ATP:GTP 3'-diphosphotransferase (EC 2.7.6.5), encoded by CD241_1295 or MetaCyc_GHE3_1328_MONOMER.
- dIDP + ATP <=> dITP + ADP in the intracellular. ATP:dIDP phosphotransferase (EC 2.7.4.6), encoded by CD241_1715.
- H(+) + 3'-phosphoadenosine-5'-phosphosulfate + ADP <=> adenosine 5'-phosphosulfate + ATP in the intracellular. ATP:adenylylsulfate 3'-phosphotransferase (EC 2.7.1.25), encoded by CD241_0740.
- H2O + ATP <=> H(+) + ADP + phosphate in the intracellular. ATP phosphohydrolase (EC 3.6.3.6), encoded by MetaCyc_GHE3_1175_MONOMER or MetaCyc_GHE3_677_MONOMER or MetaCyc_GHE3_680_MONOMER.

Subsystem: Purine metabolism